AGORA2 Enterococcus faecium PC4 1, a genome-scale metabolic model of Enterococcus faecium PC4 1: subsystems with one or two reactions

Chlorocyclohexane and chlorobenzene degradation
- 2-Chloro-cis,cis-muconate + proton ⇌ Hydrochloric Acid + trans-4-Carboxymethylenebut-2-en-4-olide in the cytosol. 2-chloro-2,5-dihydro-5-oxofuran-2-acetate lyase (decyclizing), encoded by WP_002320569.1.
- 2-Chloro-2,5-dihydro-5-oxofuran-2-acetate ⇌ 3-Chloro-cis,cis-muconate + proton in the cytosol. (2R)-2-chloro-2,5-dihydro-5-oxofuran-2-acetate lyase (ring-opening), encoded by WP_002320569.1.

Benzoate degradation
- 2-Hydroxymuconate ⇌ 4-Oxalocrotonate in the cytosol. 4-oxalocrotonate tautomerase (EC 5.3.2.6), encoded by E6A31_RS04380 or CUO_RS11985.
- 2-Carboxy-2,5-dihydro-5-oxofuran-2-acetate + proton → 5-Oxo-4,5-dihydrofuran-2-acetate + Carbon dioxide in the cytosol. 4-carboxymuconolactone decarboxylase (EC 4.1.1.44), encoded by CUO_RS07675 or WP_002308852.1.

Carbon fixation pathways in prokaryotes
- 3-hydroxypropanoyl-CoA(4-) ⇌ Water + acryloyl-CoA(4-) in the cytosol. 3-Hydroxypropionyl-CoA hydro-lyase, encoded by WP_002291977.1.

Aminobenzoate degradation
- 4-nitrophenyl phosphate(2-) + Water → proton + hydrogenphosphate + 4-Hydroxynitrobenzene, p-Nitrophenol in the cytosol. 4-Nitrophenyl phosphate phosphohydrolase (EC 3.1.3.1, 3.1.3.2, 3.1.3.41), encoded by WP_002320151.1 or WP_002316466.1.
- Aryl dialkyl phosphate + Water ⇌ Dialkyl phosphate + proton + Phenol in the cytosol. Aryl dialkyl phosphate hydrolase, encoded by WP_002308893.1 or CUO_RS07500.

Butanoate metabolism
- (S)-2-Acetolactate + proton → (R)-Acetoin + Carbon dioxide in the cytosol. acetolactate decarboxylase (EC 4.1.1.5), encoded by WP_002313570.1 or CUO_RS10500.
- (R)-Acetoin + Coenzyme A + Nicotinamide adenine dinucleotide ⇌ Acetaldehyde + Acetyl-CoA + proton + Nicotinamide adenine dinucleotide - reduced in the cytosol. acetoin dehydrogenase complex (EC 2.3.1.190), no gene assigned.

Phosphonate and phosphinate metabolism
- (2-Aminoethyl)phosphonate + Pyruvate → L-alanine + Phosphonoacetaldehyde in the cytosol. 2 aminoethylphosphonate pyruvate transaminase (EC 2.6.1.37), encoded by CUO_RS07495.

Zeatin biosynthesis
- O-Acetyl-L-serine + trans-Zeatin ⇌ Acetate + proton + Lupinate in the cytosol. O-Acetyl-L-serine acetate-lyase (adding N6-substituted adenine), encoded by WP_002313693.1.

Atrazine degradation
- Biuret + Water ⇌ Allophanate + Ammonium in the cytosol. biuret amidohydrolase, encoded by CUO_RS14605 or WP_002310429.1 or WP_002309767.1 or CUO_RS12695.
- Biuret + Water + proton ⇌ Carbon dioxide + Ammonium + Urea in the cytosol. Biuret amidohydrolase, encoded by WP_002310429.1 or CUO_RS12695 or WP_002309767.1 or CUO_RS14605.

C5-branched dibasic acid metabolism
- (3S)-Citryl-CoA ⇌ Acetyl-CoA + proton + Oxaloacetate in the cytosol. (3S)-citryl-CoA oxaloacetate-lyase (acetyl-CoA-forming), encoded by WP_002289159.1.
- 2-Oxobutanoate + Carbon dioxide ⇌ proton + Methyloxaloacetate in the cytosol. methyloxaloacetate carboxy-lyase (2-oxobutanoate-forming), encoded by WP_002293367.1 or CUO_RS14885.

Toluene degradation
- 4-Methylmuconolactone ⇌ 3-Methylmuconolactone in the cytosol. 4-Carboxymethyl-4-methylbut-2-en-1,4-olide methylmutase, encoded by WP_002309494.1.

Heme synthesis
- Coproporphyrinogen III + 2 proton + O2 → 2 Carbon dioxide + 2 Water + Protoporphyrinogen IX in the cytosol. Coproporphyrinogen Oxidase (O2 Required) (EC 1.3.3.3), encoded by CUO_RS07275.

Histidine metabolism
- N-Formimidoyl-L-glutamate + Water + proton → Formamide + L-glutamate in the cytosol. formimidoylglutamase (EC 3.5.3.8), encoded by CUO_RS04000.
- Water + N-Formyl-L-aspartate ⇌ L-aspartate + Formate in the cytosol. N-Formyl-L-aspartate amidohydrolase, encoded by CUO_RS08165.

Heparan sulfate degradation
- Water + Lactulose → D-Fructose + D-Galactose in the cytosol. B-galactosidase (Lactulose), encoded by 791161.5.2030_15.peg or 791161.5.650_14.peg or 791161.5.651_13.peg or 791161.5.652_13.peg.

Geraniol degradation
- Geranyl diphosphate + Water ⇌ (3R)-Linalool + Diphosphate in the cytosol. geranyl-diphosphate diphosphate-lyase [(3R)-linalool-forming], encoded by WP_002310148.1 or CUO_RS08805.
- Water + Nicotinamide adenine dinucleotide + trans-Citral ⇌ Geranic acid + 2 proton + Nicotinamide adenine dinucleotide - reduced in the cytosol. geranial:NAD+ oxidoreductase, encoded by CUO_RS08445 or WP_002320183.1.

tRNA Charging
- ATP + L-glutamate + tRNA (Glu) → AMP + L-Glutamyl-tRNA(Glu) + Diphosphate in the cytosol. Glutamyl-tRNA synthetase (EC 6.1.1.17), encoded by CUO_RS12870.

Glycosphingolipid metabolism
- gibberellin A1(1-) + Water → GA2 + D-Galactose in the cytosol. Beta-Galactosidase (EC 3.2.1.23), encoded by WP_002314131.1 or WP_002306525.1.

Arachidonic acid metabolism
- 5(S)-HPETE(1-) + 2 Reduced glutathione → 5(S)-HETE + Oxidized glutathione + Water in the cytosol. Glutathione Peroxidase (EC 1.11.1.9), encoded by WP_002308095.1.

Biosynthesis of siderophore group nonribosomal peptides
- Water + Isochorismate → 2,3-Dihydro-2,3-dihydroxybenzoate + Pyruvate in the cytosol. isochorismatase (EC 3.3.2.1), encoded by WP_002300333.1 or WP_002308201.1 or WP_002320407.1 or WP_002319966.1 or CUO_RS06600 or CUO_RS08290.

Lipopolysaccharide biosynthesis
- CTP + 3-Deoxy-D-manno-2-octulosonate → CMP-3-deoxy-D-manno-octulosonate + Diphosphate in the cytosol. 3-deoxy-manno-octulosonate cytidylyltransferase (EC 2.7.7.38), encoded by CUO_RS07460 or WP_002308898.1.
- dTDP-4-dehydro-6-deoxy-L-mannose(2-) + proton + Nicotinamide adenine dinucleotide phosphate - reduced ⇌ dTDP-L-rhamnose + Nicotinamide adenine dinucleotide phosphate in the cytosol. dTDP-4-dehydrorhamnose reductase, reversible (EC 1.1.1.133), encoded by CUO_RS05545 or CUO_RS05545.

Histone phosphorylation
- Protein serine ⇌ [Protein]-D-serine in the cytosol. [Protein]-L-serine epimerase, encoded by CUO_RS12395 or WP_002316225.1.
- ATP + Protein histidine → ADP + proton + Protein N-pros-phosphohistidine in the cytosol. ATP:protein-L-histidine N(pi)-phosphotransferase, encoded by CUO_RS11825 or WP_002309945.1.

Limonene and pinene degradation
- cis-2-Methyl-5-isopropylhexa-2,5-dienal + Water + Nicotinamide adenine dinucleotide ⇌ cis-2-Methyl-5-isopropylhexa-2,5-dienoic acid + 2 proton + Nicotinamide adenine dinucleotide - reduced in the cytosol. cis-2-Methyl-5-isopropylhexa-2,5-dienal dehydrogenase, encoded by WP_002320183.1 or CUO_RS08445.
- Water + Nicotinamide adenine dinucleotide + trans-2-Methyl-5-isopropylhexa-2,5-dienal ⇌ 2 proton + Nicotinamide adenine dinucleotide - reduced + trans-2-Methyl-5-isopropylhexa-2,5-dienoic acid in the cytosol. trans-2-Methyl-5-isopropylhexa-2,5-dienal dehydrogenase, encoded by CUO_RS08445 or WP_002320183.1.

Primary amine metabolism
- Water + N-Methyl-2-oxoglutaramate ⇌ 2-Oxoglutarate + methylammonium in the cytosol. N-Methyl-2-oxoglutaramate methylamidohydrolase, encoded by WP_002306591.1.

Unassigned
- proton + Oxaloacetate → Carbon dioxide + Pyruvate in the cytosol. Oxaloacetate Decarboxylase (EC 1.1.1.38, 1.1.1.40, 4.1.1.-, 4.1.1.3), encoded by CUO_RS15305 or CUO_RS15270 or CUO_RS15275 or (CUO_RS14885 or WP_002293367.1).
- ATP + D-glycerate → 3-Phospho-D-glycerate + ADP + proton in the cytosol. ATP:(R)-Glycerate 3-Phosphotransferase Ec:2.7.1.31, encoded by CUO_RS07215 or WP_002292114.1 or CUO_RS06885 or CUO_RS05220 or WP_002320008.1.

Cyanoamino acid metabolism
- (Z)-Phenylacetaldehyde oxime ⇌ Benzyl cyanide + Water in the cytosol. (Z)-phenylacetaldehyde-oxime hydro-lyase, encoded by CUO_RS14710 or WP_002313979.1.

Aminophosphonate metabolism
- Water + Phosphonoacetaldehyde → Acetaldehyde + hydrogenphosphate in the cytosol. phosphonoacetaldehyde hydrolase (EC 3.11.1.1), encoded by CUO_RS07500 or WP_002308893.1.

Oxidative phosphorylation
- Water + Diphosphate → proton + 2 hydrogenphosphate in the cytosol. Inorganic Diphosphatase (EC 3.6.1.1), encoded by CUO_RS04820 or WP_002309544.1.

Porphyrin and chlorophyll metabolism
- Water + Pheophorbide a ⇌ Carbon dioxide + methanol + Pyropheophorbide a in the cytosol. pheophorbide-a hydrolase (decarboxylating), encoded by CUO_RS13630 or WP_002314467.1.

Lipoate metabolism
- ATP + Lipoate ⇌ lipoyl-AMP(1-) + Diphosphate in the cytosol. RE1944 (EC 2.3.1.65), encoded by CUO_RS07790.

Taurine and hypotaurine metabolism
- Water + Hypotaurine + Nicotinamide adenine dinucleotide ⇌ proton + Nicotinamide adenine dinucleotide - reduced + Taurine in the cytosol. Hypotaurine:NAD+ Oxidoreductase, encoded by WP_002314252.1.

CoA catabolism
- N-[(R)-pantothenoyl]-L-cysteinate + ATP ⇌ N-((R)-4-Phosphopantothenoyl)-L-cysteine + ADP + proton in the cytosol. ATP:Pantothenate 4-Phosphotransferase (EC 2.7.1.33), encoded by CUO_RS15390.

Bile acid synthesis
- Nicotinamide adenine dinucleotide + 5beta-cholestane-3alpha,7alpha,26-triol ⇌ proton + Nicotinamide adenine dinucleotide - reduced + 3alpha,7alpha-dihydroxy-5beta-cholestan-26-al in the cytosol. Alcohol Dehydrogenase Bile Acid Biosynthesis, encoded by WP_002313980.1 or CUO_RS14785 or WP_002292500.1 or CUO_RS11305.